AGORA2 Salmonella enterica subsp enterica serovar Agona str 27 O 98: Glycolysis/gluconeogenesis
Organism: Salmonella enterica subsp enterica serovar Agona str 27 O 98
37 reactions and 63 genes.

1. 6-phospho-beta-glucosidase, EC 3.2.1.86
   H2O + Salicin 6-phosphate => 2-(Hydroxymethyl)phenol + D-Glucose 6-phosphate  (cytosol)
   Genes: WP_001230139.1 or SA27_RS07055 or WP_001270478.1 or WP_000078778.1

2. alpha-D-Glucose 6-phosphate ketol-isomerase, EC 5.3.1.9
   D-Glucose 6-phosphate <=> beta-D-glucose 6-phosphate  (cytosol)
   Genes: SA27_RS12365 or WP_000790027.1

3. beta-D-Glucose 6-phosphate ketol-isomerase, EC 5.3.1.9
   beta-D-glucose 6-phosphate <=> D-Fructose 6-phosphate  (cytosol)
   Genes: WP_000790027.1 or SA27_RS12365

4. Phosphofructokinase, EC 2.7.1.11
   ATP + D-Fructose 6-phosphate => ADP + D-Fructose 1,6-bisphosphate + H+  (cytosol)
   Genes: 1265645.3.1854_23.peg or 1265645.3.2754_22.peg

5. Fructose-Bisphosphate Aldolase, EC 4.1.2.13
   D-Fructose 1,6-bisphosphate <=> Dihydroxyacetone phosphate + Glyceraldehyde 3-phosphate  (cytosol)
   Genes: 1265645.3.3092_5.peg or 1265645.3.4295_4.peg or 1265645.3.46_5.peg

6. Triose-Phosphate Isomerase, EC 5.3.1.1
   Dihydroxyacetone phosphate <=> Glyceraldehyde 3-phosphate  (cytosol)
   Genes: 1265645.3.2774_45.peg

7. Glyceraldehyde-3-Phosphate Dehydrogenase, EC 1.2.1.12, 1.2.1.59
   Glyceraldehyde 3-phosphate + NAD+ + phosphate <=> 3-Phospho-D-glyceroyl phosphate + H+ + NADH  (cytosol)

8. Acylphosphatase, EC 3.6.1.7
   3-Phospho-D-glyceroyl phosphate + H2O => 3-Phospho-D-glycerate + H+ + phosphate  (cytosol)
   Genes: SA27_RS15175

9. Phosphoglycerate Kinase, EC 2.7.2.3
   3-Phospho-D-glycerate + ATP <=> 3-Phospho-D-glyceroyl phosphate + ADP  (cytosol)
   Genes: 1265645.3.47_30.peg

10. Diphosphoglyceromutase, EC 5.4.2.4
   3-Phospho-D-glyceroyl phosphate <=> 2,3-bisphosphonato-D-glycerate(5-) + H+  (cytosol)
   Genes: SA27_RS16270 or WP_001103634.1 or SA27_RS16375

11. Phosphoglycerate Mutase, EC 5.4.2.1, 5.4.2.11, 5.4.2.12
   D-Glycerate 2-phosphate <=> 3-Phospho-D-glycerate  (cytosol)
   Genes: 1265645.3.3007_34.peg or 1265645.3.3405_33.peg or 1265645.3.3865_33.peg

12. Fructose-Bisphosphatase, EC 3.1.3.11
   D-Fructose 1,6-bisphosphate + H2O => D-Fructose 6-phosphate + phosphate  (cytosol)
   Genes: 1265645.3.2778_10.peg or 1265645.3.4143_8.peg

13. Glucose-6-Phosphate Isomerase, EC 5.3.1.9
   D-Glucose 6-phosphate <=> D-Fructose 6-phosphate  (cytosol)
   Genes: 1265645.3.1200_27.peg

14. Phosphoglucomutase, EC 5.4.2.2, 5.4.2.5, 5.4.2.8
   D-Glucose 1-phosphate <=> D-Glucose 6-phosphate  (cytosol)

15. Salicin 6 phosphate glucohydrolase, EC 3.2.1.86
   H2O + Salicin 6-phosphate => 2-(Hydroxymethyl)phenol + beta-D-glucose 6-phosphate  (cytosol)
   Genes: (SA27_RS07055 or WP_001230139.1 or WP_000078778.1 or WP_001270478.1) or (WP_001230139.1 or SA27_RS07055 or WP_001270478.1 or WP_000078778.1)

16. Arbutin 6-phosphate glucohydrolase, EC 3.2.1.86
   Arbutin 6-phosphate + H2O => D-Glucose 6-phosphate + Hydroquinone  (cytosol)
   Genes: WP_001270478.1 or WP_000078778.1 or WP_001230139.1 or SA27_RS07055

17. Arbutin 6-phosphate glucohydrolase, EC 3.2.1.86
   Arbutin 6-phosphate + H2O => beta-D-glucose 6-phosphate + Hydroquinone  (cytosol)
   Genes: (WP_000078778.1 or WP_001270478.1 or SA27_RS07055 or WP_001230139.1) or (SA27_RS07055 or WP_001230139.1 or WP_000078778.1 or WP_001270478.1)

18. alcohol dehydrogenase (ethanol), EC 1.1.1.1, 1.1.1.71
   Ethanol + NAD+ <=> Acetaldehyde + H+ + NADH  (cytosol)
   Genes: (SA27_RS20270 or SA27_RS14325 or WP_000152567.1 or SA27_RS25910 or WP_000864936.1) or (SA27_RS25910 or WP_000864936.1 or WP_000152567.1 or SA27_RS14325 or SA27_RS20270)

19. Aldehyde Dehydrogenase (Acetaldehyde, NAD), EC 1.2.1.3, 1.2.1.5
   Acetaldehyde + H2O + NAD+ => Acetate + 2 H+ + NADH  (cytosol)
   Genes: SA27_RS07430 or WP_001097674.1 or WP_000153505.1 or WP_001075642.1 or WP_000985847.1 or WP_000183988.1

20. Acetyl Coenzyme A Synthetase, EC 6.2.1.1
   Acetate + ATP + CoA => Acetyl-CoA + AMP + Diphosphate  (cytosol)
   Genes: WP_000083877.1 or SA27_RS22570

21. pyruvate dehydrogenase (dihydrolipoamide) reversible, EC 2.3.1.12
   S-Acetyldihydrolipoamide + CoA <=> Acetyl-CoA + dihydrolipoamide  (cytosol)
   Genes: SA27_RS08260

22. pyruvate dehydrogenase (dihydrolipoamide dehydrogenase), EC 1.8.1.4
   dihydrolipoamide + NAD+ => H+ + lipoamide + NADH  (cytosol)
   Genes: SA27_RS13060 or WP_024140229.1

23. Thiamin diphosphate carboxylase
   Acetaldehyde + Thiamine diphosphate <=> Hydroxy ethyl Thiamin diphosphate  (cytosol)
   Genes: SA27_RS17250 or SA27_RS17250

24. aldehyde dehydrogenase D glyceraldehyde NAD
   D-Glyceraldehyde + H2O + NAD+ => D-glycerate + 2 H+ + NADH  (cytosol)
   Genes: WP_000183988.1 or SA27_RS07430 or WP_001097674.1 or WP_000153505.1 or WP_001075642.1 or WP_000985847.1

25. 6-phospho-beta-glucosidase, EC 3.2.1.86
   6-Phospho-beta-D-glucosyl-(1,4)-D-glucose + H2O => D-Glucose 6-phosphate + D-glucose  (cytosol)
   Genes: (SA27_RS07055 or WP_001230139.1 or WP_000078778.1 or WP_001270478.1) or (WP_001270478.1 or WP_000078778.1 or SA27_RS07055 or WP_001230139.1)

26. aldose 1-epimerase (glucose), reversible, EC 5.1.3.3
   beta D-glucose <=> D-glucose  (cytosol)
   Genes: (SA27_RS24275 or WP_000555579.1) or SA27_RS24260

27. Hexokinase (D-Glucose:ATP), EC 2.7.1.1, 2.7.1.2
   ATP + D-glucose => ADP + D-Glucose 6-phosphate + H+  (cytosol)
   Genes: WP_000170380.1 or SA27_RS17240

28. Enolase, EC 4.2.1.11
   D-Glycerate 2-phosphate <=> H2O + Phosphoenolpyruvate  (cytosol)
   Genes: 1265645.3.2434_3.peg

29. Pyruvate Kinase, EC 2.7.1.40
   ADP + H+ + Phosphoenolpyruvate => ATP + Pyruvate  (cytosol)
   Genes: 1265645.3.355_36.peg or 1265645.3.571_36.peg

30. L-Lactate Dehydrogenase, EC 1.1.1.27
   L-lactate + NAD+ <=> H+ + NADH + Pyruvate  (cytosol)
   Genes: SA27_RS20415 or SA27_RS20415

31. phosphoenolpyruvate synthase, EC 2.7.9.2
   ATP + H2O + Pyruvate => AMP + 2 H+ + Phosphoenolpyruvate + phosphate  (cytosol)
   Genes: WP_000069335.1 or SA27_RS08365

32. fructose-1-phosphate kinase, EC 2.7.1.56
   ATP + D-Fructose 1-phosphate => ADP + D-Fructose 1,6-bisphosphate + H+  (cytosol)
   Genes: ((SA27_RS26570 or WP_000091249.1) and unknown gene) or (SA27_RS24270 or WP_001049357.1)

33. Glucose-1-phosphatase, irreversible
   D-Glucose 1-phosphate + H2O => D-glucose + phosphate  (cytosol)
   Genes: SA27_RS28025 or WP_000965695.1

34. glucose-1-phosphate adenylyltransferase, EC 2.7.7.27
   ATP + D-Glucose 1-phosphate + H+ => ADP alpha-D-glucoside(2-) + Diphosphate  (cytosol)
   Genes: (SA27_RS10590 or WP_000253994.1) and unknown gene

35. ATPD-glucose 6-phosphotransferase, EC 2.7.1.1
   ATP + beta D-glucose => ADP + beta-D-glucose 6-phosphate + H+  (cytosol)
   Genes: SA27_RS17240 or WP_000170380.1

36. 3-Phospho-D-erythronate hydro-lyase
   3-Phospho-D-erythronate <=> H2O + Phosphoenol-4-deoxy-3-tetrulosonate  (cytosol)
   Genes: WP_001255553.1 or SA27_RS18455

37. Phosphofructokinase, EC 2.7.1.11
   ATP + D-Tagatose 6-phosphate => ADP + H+ + D-Tagatose 1,6-biphosphate  (cytosol)
   Genes: (unknown gene and (SA27_RS26570 or WP_000091249.1)) or SA27_RS19330 or WP_000988257.1 or (WP_001049357.1 or SA27_RS24270)

Genes: WP_001230139.1, SA27_RS07055, WP_001270478.1, WP_000078778.1, WP_000083877.1, SA27_RS22570, SA27_RS15175, SA27_RS20270, SA27_RS14325, WP_000152567.1, SA27_RS25910, WP_000864936.1, SA27_RS07430, WP_001097674.1, WP_000153505.1, WP_001075642.1, WP_000985847.1, WP_000183988.1, SA27_RS16270, WP_001103634.1, SA27_RS16375, 1265645.3.2434_3.peg, 1265645.3.3092_5.peg, 1265645.3.4295_4.peg, 1265645.3.46_5.peg, 1265645.3.2778_10.peg, 1265645.3.4143_8.peg, SA27_RS26570, WP_000091249.1, SA27_RS24270, WP_001049357.1, SA27_RS28025, WP_000965695.1, SA27_RS12365, WP_000790027.1, SA27_RS24275, WP_000555579.1, SA27_RS24260, SA27_RS10590, WP_000253994.1, WP_000170380.1, SA27_RS17240, SA27_RS20415, SA27_RS08260, SA27_RS13060, WP_024140229.1, WP_001255553.1, SA27_RS18455, 1265645.3.1854_23.peg, 1265645.3.2754_22.peg, SA27_RS19330, WP_000988257.1, 1265645.3.1200_27.peg, 1265645.3.47_30.peg, 1265645.3.3007_34.peg, 1265645.3.3405_33.peg, 1265645.3.3865_33.peg, WP_000069335.1, SA27_RS08365, 1265645.3.355_36.peg, 1265645.3.571_36.peg, SA27_RS17250, 1265645.3.2774_45.peg